A KEGG organism pathway
Organism: Podarcis raffonei (Aeolian wall lizard) (Eukaryotes > Animals > Reptiles > Squamata)
Projected from a reference pathway through KEGG orthologs, so not all of it need apply to this organism.

## Reaction sequence 1
1. beta-D-Glucose 6-phosphate <=> D-Glucono-1,5-lactone 6-phosphate. beta-D-Glucose 6-phosphate + NADP+ <=> D-Glucono-1,5-lactone 6-phosphate + NADPH + H+ (R02736, EC 1.1.1.363, 1.1.1.49). Catalysed by glucose-6-phosphate 1-dehydrogenase: G6PD (128404914). Alternatively: beta-D-Glucose 6-phosphate + NAD+ <=> D-Glucono-1,5-lactone 6-phosphate + NADH + H+ (R10907, EC 1.1.1.363). Catalysed by glucose-6-phosphate 1-dehydrogenase: G6PD.
2. D-Glucono-1,5-lactone 6-phosphate <=> 6-Phospho-D-gluconate. D-Glucono-1,5-lactone 6-phosphate + H2O <=> 6-Phospho-D-gluconate (R02035, EC 3.1.1.31). Catalysed by 6-phosphogluconolactonase: PGLS (128403845).
3. 6-Phospho-D-gluconate <=> D-Ribulose 5-phosphate. 6-Phospho-D-gluconate + NADP+ <=> D-Ribulose 5-phosphate + CO2 + NADPH + H+ (R01528, EC 1.1.1.44). Catalysed by 6-phosphogluconate dehydrogenase: PGD (128419787). Alternatively: 6-Phospho-D-gluconate + NAD+ <=> D-Ribulose 5-phosphate + CO2 + NADH + H+ (R10221, EC 1.1.1.343). Catalysed by 6-phosphogluconate dehydrogenase: PGD.
4. D-Ribulose 5-phosphate <=> D-Xylulose 5-phosphate (R01529, EC 5.1.3.1). Catalysed by ribulose-phosphate 3-epimerase: RPE (128401598).
5. From the product of step 3: D-Ribulose 5-phosphate <=> D-Ribose 5-phosphate. D-Ribose 5-phosphate <=> D-Ribulose 5-phosphate (R01056, EC 5.3.1.6). Catalysed by ribose 5-phosphate isomerase A: RPIA (128400123).
6. D-Ribose 5-phosphate + D-Xylulose 5-phosphate <=> Sedoheptulose 7-phosphate + D-Glyceraldehyde 3-phosphate. Sedoheptulose 7-phosphate + D-Glyceraldehyde 3-phosphate <=> D-Ribose 5-phosphate + D-Xylulose 5-phosphate (R01641, EC 2.2.1.1). Catalysed by transketolase: TKT (128408303), 128416978.
7. Sedoheptulose 7-phosphate + D-Glyceraldehyde 3-phosphate <=> D-Erythrose 4-phosphate + D-Fructose 6-phosphate (R08575, EC 2.2.1.2). Catalysed by transaldolase: TALDO1 (128416913).
8. D-Erythrose 4-phosphate + D-Xylulose 5-phosphate <=> D-Fructose 6-phosphate + D-Glyceraldehyde 3-phosphate. D-Fructose 6-phosphate + D-Glyceraldehyde 3-phosphate <=> D-Erythrose 4-phosphate + D-Xylulose 5-phosphate (R01067, EC 2.2.1.1). Catalysed by transketolase: TKT, 128416978.
9. D-Fructose 6-phosphate <=> alpha-D-Glucose 6-phosphate. alpha-D-Glucose 6-phosphate <=> D-Fructose 6-phosphate (R13199, EC 5.3.1.9). Catalysed by glucose-6-phosphate isomerase: GPI (128419051).
10. alpha-D-Glucose 6-phosphate <=> beta-D-Glucose 6-phosphate (R02739, EC 5.3.1.9). Catalysed by glucose-6-phosphate isomerase: GPI.

## Reaction sequence 2 (genes listed for only part of it)
1. CO2 + D-Ribulose 1,5-bisphosphate <=> 3-Phospho-D-glycerate. Reaction R00024. No gene is listed for this step.
2. 3-Phospho-D-glycerate <=> 3-Phospho-D-glyceroyl phosphate. ATP + 3-Phospho-D-glycerate <=> ADP + 3-Phospho-D-glyceroyl phosphate (R01512, EC 2.7.2.3). Catalysed by phosphoglycerate kinase: PGK1 (128406771).
3. 3-Phospho-D-glyceroyl phosphate <=> D-Glyceraldehyde 3-phosphate. D-Glyceraldehyde 3-phosphate + Orthophosphate + NAD+ <=> 3-Phospho-D-glyceroyl phosphate + NADH + H+ (R01061, EC 1.2.1.12). Catalysed by glyceraldehyde 3-phosphate dehydrogenase (phosphorylating): GAPDH (128404614).
4. D-Glyceraldehyde 3-phosphate <=> Glycerone phosphate (R01015, EC 5.3.1.1). Catalysed by triosephosphate isomerase (TIM): TPI1 (128405266).
5. D-Glyceraldehyde 3-phosphate + Glycerone phosphate <=> D-Fructose 1,6-bisphosphate. D-Fructose 1,6-bisphosphate <=> Glycerone phosphate + D-Glyceraldehyde 3-phosphate (R01068, EC 4.1.2.13). Catalysed by fructose-bisphosphate aldolase, class I: ALDOA (128400891), ALDOC (128402347), ALDOB (128405223).
6. D-Fructose 1,6-bisphosphate <=> D-Fructose 6-phosphate. D-Fructose 1,6-bisphosphate + H2O <=> D-Fructose 6-phosphate + Orthophosphate (R00762, EC 3.1.3.11). Catalysed by fructose-1,6-bisphosphatase I: 128423315, 128423414.
7. D-Fructose 6-phosphate + D-Glyceraldehyde 3-phosphate <=> D-Erythrose 4-phosphate + D-Xylulose 5-phosphate. Reaction R01067 (TKT, 128416978), as in step 8 of reaction sequence 1.
8. D-Erythrose 4-phosphate + Glycerone phosphate <=> Sedoheptulose 1,7-bisphosphate. Sedoheptulose 1,7-bisphosphate <=> Glycerone phosphate + D-Erythrose 4-phosphate (R01829, EC 4.1.2.13). Catalysed by fructose-bisphosphate aldolase, class I: ALDOA, ALDOC, ALDOB.
9. From the product of step 7: D-Erythrose 4-phosphate + D-Fructose 6-phosphate <=> Sedoheptulose 7-phosphate + D-Glyceraldehyde 3-phosphate. Reaction R08575 (TALDO1), as in step 7 of reaction sequence 1.
10. From the product of step 8: Sedoheptulose 1,7-bisphosphate <=> Sedoheptulose 7-phosphate. Reaction R01845. No gene is listed for this step.
11. Sedoheptulose 7-phosphate + D-Glyceraldehyde 3-phosphate <=> D-Ribose 5-phosphate + D-Xylulose 5-phosphate. Reaction R01641 (TKT, 128416978), as in step 6 of reaction sequence 1.
12. D-Ribose 5-phosphate <=> D-Ribulose 5-phosphate. Reaction R01056 (RPIA), as in step 5 of reaction sequence 1.
13. From the product of step 11: D-Xylulose 5-phosphate <=> D-Ribulose 5-phosphate. Reaction R01529 (RPE), as in step 4 of reaction sequence 1.
14. D-Ribulose 5-phosphate <=> D-Ribulose 1,5-bisphosphate. Reaction R01523. No gene is listed for this step.

## Further reactions
- Acetyl-CoA <=> Malonyl-CoA. ATP + Acetyl-CoA + HCO3- <=> ADP + Orthophosphate + Malonyl-CoA (R00742, EC 6.4.1.2). Catalysed by acetyl-CoA carboxylase / biotin carboxylase 2: ACACB (128400787); acetyl-CoA carboxylase / biotin carboxylase 1: ACACA (128402978).
- 3-Hydroxypropionyl-CoA <=> Propenoyl-CoA. 3-Hydroxypropionyl-CoA <=> Propenoyl-CoA + H2O (R03045, EC 4.2.1.17). Catalysed by enoyl-CoA hydratase: ECHS1 (128407765); enoyl-CoA hydratase / 3-hydroxyacyl-CoA dehydrogenase / 3,2-trans-enoyl-CoA isomerase: EHHADH (128414455); enoyl-CoA hydratase / long-chain 3-hydroxyacyl-CoA dehydrogenase: HADHA (128411504).
- Propanoyl-CoA <=> (S)-Methylmalonyl-CoA. ATP + Propanoyl-CoA + HCO3- <=> ADP + Orthophosphate + (S)-Methylmalonyl-CoA (R01859, EC 6.4.1.3). Catalysed by propionyl-CoA carboxylase alpha subunit: PCCA (128411905); propionyl-CoA carboxylase beta subunit: PCCB (128414448).
- (S)-Methylmalonyl-CoA <=> (R)-Methylmalonyl-CoA. (R)-Methylmalonyl-CoA <=> (S)-Methylmalonyl-CoA (R02765, EC 5.1.99.1). Catalysed by methylmalonyl-CoA/ethylmalonyl-CoA epimerase: MCEE (128401445).
- (R)-Methylmalonyl-CoA <=> Succinyl-CoA (R00833, EC 5.4.99.2). Catalysed by methylmalonyl-CoA mutase: MMUT (128409905).
- Succinate <=> Fumarate. Quinone + Succinate <=> Hydroquinone + Fumarate (R02164, EC 1.3.5.1). Catalysed by succinate dehydrogenase (ubiquinone) flavoprotein subunit: SDHA (128400246); succinate dehydrogenase (ubiquinone) iron-sulfur subunit: SDHB (128419884); succinate dehydrogenase (ubiquinone) cytochrome b560 subunit: SDHC (128404399).
- Fumarate <=> (S)-Malate. (S)-Malate <=> Fumarate + H2O (R01082, EC 4.2.1.2). Catalysed by fumarate hydratase, class II: FH (128400249).
- Crotonoyl-CoA <=> (S)-3-Hydroxybutanoyl-CoA. (S)-3-Hydroxybutanoyl-CoA <=> Crotonoyl-CoA + H2O (R03026, EC 4.2.1.17). Catalysed by enoyl-CoA hydratase: ECHS1; enoyl-CoA hydratase / 3-hydroxyacyl-CoA dehydrogenase / 3,2-trans-enoyl-CoA isomerase: EHHADH; enoyl-CoA hydratase / long-chain 3-hydroxyacyl-CoA dehydrogenase: HADHA.
- (S)-3-Hydroxybutanoyl-CoA <=> Acetoacetyl-CoA. (S)-3-Hydroxybutanoyl-CoA + NAD+ <=> Acetoacetyl-CoA + NADH + H+ (R01975, EC 1.1.1.35). Catalysed by 3-hydroxyacyl-CoA dehydrogenase: HADH (128421278); enoyl-CoA hydratase / 3-hydroxyacyl-CoA dehydrogenase / 3,2-trans-enoyl-CoA isomerase: EHHADH.
- Acetoacetyl-CoA <=> Acetyl-CoA. 2 Acetyl-CoA <=> CoA + Acetoacetyl-CoA (R00238, EC 2.3.1.9). Catalysed by acetyl-CoA C-acetyltransferase: ACAT2 (128410709), ACAT1 (128412618).
- Pyruvate <=> Oxaloacetate. ATP + Pyruvate + HCO3- <=> ADP + Orthophosphate + Oxaloacetate (R00344, EC 6.4.1.1). Catalysed by pyruvate carboxylase: PC (128404354).
- Oxaloacetate <=> (S)-Malate. (S)-Malate + NAD+ <=> Oxaloacetate + NADH + H+ (R00342, EC 1.1.1.37). Catalysed by malate dehydrogenase: MDH1 (128410826); malate dehydrogenase: MDH2 (128402657).
- 2-Oxoglutarate <=> Isocitrate. Isocitrate + NADP+ <=> 2-Oxoglutarate + CO2 + NADPH + H+ (R00267, EC 1.1.1.42). Catalysed by isocitrate dehydrogenase: IDH1 (128400654), IDH2 (128402211).
- Isocitrate <=> cis-Aconitate. Isocitrate <=> cis-Aconitate + H2O (R01900, EC 4.2.1.3). Catalysed by aconitate hydratase: ACO1 (128404985), ACO2 (128422577).
- cis-Aconitate <=> Citrate. Citrate <=> cis-Aconitate + H2O (R01325, EC 4.2.1.3). Catalysed by aconitate hydratase: ACO1, ACO2.
- Citrate <=> Acetyl-CoA. ATP + Citrate + CoA <=> ADP + Orthophosphate + Acetyl-CoA + Oxaloacetate (R00352, EC 2.3.3.8). Catalysed by ATP citrate (pro-S)-lyase: ACLY (128399457).
- (2S)-Ethylmalonyl-CoA <=> (2R)-Ethylmalonyl-CoA (R09979, EC 5.1.99.1). Catalysed by methylmalonyl-CoA/ethylmalonyl-CoA epimerase: MCEE.
- Oxaloacetate + Acetyl-CoA <=> Citrate. Citrate + CoA <=> Acetyl-CoA + H2O + Oxaloacetate (R00351, EC 2.3.3.1). Catalysed by citrate synthase: CS (128406932).
- Isocitrate <=> Oxalosuccinate. Isocitrate + NADP+ <=> Oxalosuccinate + NADPH + H+ (R01899, EC 1.1.1.42). Catalysed by isocitrate dehydrogenase: IDH1, IDH2.
- Oxalosuccinate <=> 2-Oxoglutarate. Oxalosuccinate <=> 2-Oxoglutarate + CO2 (R00268, EC 1.1.1.42). Catalysed by isocitrate dehydrogenase: IDH1, IDH2.
- 2-Oxoglutarate <=> L-Glutamate. L-Glutamate + NADP+ + H2O <=> 2-Oxoglutarate + Ammonia + NADPH + H+ (R00248, EC 1.4.1.3). Catalysed by glutamate dehydrogenase (NAD(P)+): GLUD1 (128413832).
- Glutaryl-CoA <=> Crotonoyl-CoA. Glutaryl-CoA + Electron-transferring flavoprotein <=> Crotonoyl-CoA + Reduced electron-transferring flavoprotein + CO2 (R02488, EC 1.3.8.6). Catalysed by glutaryl-CoA dehydrogenase: GCDH (128404855).
- L-2-Aminoadipate <=> 2-Oxoadipate. L-2-Aminoadipate + 2-Oxoglutarate <=> 2-Oxoadipate + L-Glutamate (R01939, EC 2.6.1.39). Catalysed by kynurenine/2-aminoadipate aminotransferase: AADAT (128420847), 128420849.
- Glycine <=> L-Serine. 5,10-Methylenetetrahydrofolate + Glycine + H2O <=> Tetrahydrofolate + L-Serine (R00945, EC 2.1.2.1). Catalysed by glycine hydroxymethyltransferase: SHMT1 (128401321), SHMT2 (128404673).
- L-Serine <=> Hydroxypyruvate. L-Serine + Glyoxylate <=> Hydroxypyruvate + Glycine (R00588, EC 2.6.1.45). Catalysed by alanine-glyoxylate transaminase / serine-glyoxylate transaminase / serine-pyruvate transaminase: AGXT (128414443).
- Hydroxypyruvate <=> D-Glycerate. D-Glycerate + NAD+ <=> Hydroxypyruvate + NADH + H+ (R01388, EC 1.1.1.81). Catalysed by glyoxylate/hydroxypyruvate reductase: GRHPR (128404709).
- D-Glycerate <=> 2-Phospho-D-glycerate. D-Glycerate + ATP <=> 2-Phospho-D-glycerate + ADP (R08572, EC 2.7.1.165). Catalysed by glycerate 2-kinase: GLYCTK (128408196).
- 2-Phospho-D-glycerate <=> Phosphoenolpyruvate. 2-Phospho-D-glycerate <=> Phosphoenolpyruvate + H2O (R00658, EC 4.2.1.11). Catalysed by enolase 1/2/3: ENO3 (128399964), ENO2 (128405258), ENO1 (128419766).
- 5-Carboxy-2-pentenoyl-CoA <=> (3S)-3-Hydroxyadipyl-CoA. 5-Carboxy-2-pentenoyl-CoA + H2O <=> (3S)-3-Hydroxyadipyl-CoA (R06942, EC 4.2.1.17). Catalysed by enoyl-CoA hydratase: ECHS1; enoyl-CoA hydratase / 3-hydroxyacyl-CoA dehydrogenase / 3,2-trans-enoyl-CoA isomerase: EHHADH; enoyl-CoA hydratase / long-chain 3-hydroxyacyl-CoA dehydrogenase: HADHA.
- (3S)-3-Hydroxyadipyl-CoA <=> 3-Oxoadipyl-CoA. (3S)-3-Hydroxyadipyl-CoA + NAD+ <=> 3-Oxoadipyl-CoA + NADH + H+ (R06941, EC 1.1.1.35). Catalysed by 3-hydroxyacyl-CoA dehydrogenase: HADH; enoyl-CoA hydratase / 3-hydroxyacyl-CoA dehydrogenase / 3,2-trans-enoyl-CoA isomerase: EHHADH.
- Oxaloacetate <=> L-Aspartate. L-Aspartate + 2-Oxoglutarate <=> Oxaloacetate + L-Glutamate (R00355, EC 2.6.1.1). Catalysed by aspartate aminotransferase, cytoplasmic: GOT1L1 (128402868), GOT1 (128414365); aspartate aminotransferase, mitochondrial: GOT2 (128419077).
- Pyruvate <=> L-Alanine. L-Alanine + 2-Oxoglutarate <=> Pyruvate + L-Glutamate (R00258, EC 2.6.1.2). Catalysed by alanine transaminase: GPT (128416953), GPT2 (128419489).
- Acetate <=> Acetyl-CoA. ATP + Acetate + CoA <=> AMP + Diphosphate + Acetyl-CoA (R00235, EC 6.2.1.1). Catalysed by acetyl-CoA synthetase: 128409174, ACSS1 (128411325), ACSS2 (128416305).
- Formate + Tetrahydrofolate <=> 10-Formyltetrahydrofolate. Tetrahydrofolate + Formate + ATP <=> ADP + Orthophosphate + 10-Formyltetrahydrofolate (R00943, EC 6.3.4.3). Catalysed by methylenetetrahydrofolate dehydrogenase (NADP+) / methenyltetrahydrofolate cyclohydrolase / formyltetrahydrofolate synthetase: MTHFD1 (128421661).
- 10-Formyltetrahydrofolate <=> 5,10-Methenyltetrahydrofolate. 5,10-Methenyltetrahydrofolate + H2O <=> 10-Formyltetrahydrofolate + H+ (R01655, EC 3.5.4.9). Catalysed by methylenetetrahydrofolate dehydrogenase (NADP+) / methenyltetrahydrofolate cyclohydrolase / formyltetrahydrofolate synthetase: MTHFD1.
- 5,10-Methenyltetrahydrofolate <=> 5,10-Methylenetetrahydrofolate. 5,10-Methylenetetrahydrofolate + NADP+ <=> 5,10-Methenyltetrahydrofolate + NADPH (R01220, EC 1.5.1.5). Catalysed by methylenetetrahydrofolate dehydrogenase (NADP+) / methenyltetrahydrofolate cyclohydrolase / formyltetrahydrofolate synthetase: MTHFD1.
- (2R)-3-Sulfolactate <=> 3-Sulfopyruvate. (2R)-3-Sulfolactate + NAD+ <=> 3-Sulfopyruvate + NADH + H+ (R07136, EC 1.1.1.37). Catalysed by malate dehydrogenase: MDH1; malate dehydrogenase: MDH2.
- 3-Oxopropanoate <=> Acetyl-CoA. 3-Oxopropanoate + CoA + NAD+ <=> Acetyl-CoA + CO2 + NADH + H+ (R00705, EC 1.2.1.18, 1.2.1.27). Catalysed by malonate-semialdehyde dehydrogenase (acetylating) / methylmalonate-semialdehyde dehydrogenase: ALDH6A1 (128409277).
- 3-Oxopropanoate <=> Acetyl-CoA. 3-Oxopropanoate + CoA + NADP+ <=> Acetyl-CoA + CO2 + NADPH + H+ (R00706, EC 1.2.1.18). Catalysed by malonate-semialdehyde dehydrogenase (acetylating) / methylmalonate-semialdehyde dehydrogenase: ALDH6A1.
- Glycerone <=> Glycerone phosphate. ATP + Glycerone <=> ADP + Glycerone phosphate (R01011, EC 2.7.1.29). Catalysed by triose/dihydroxyacetone kinase / FAD-AMP lyase (cyclizing): TKFC (128417846).
- D-Fructose 6-phosphate <=> D-Fructose 1,6-bisphosphate. ATP + D-Fructose 6-phosphate <=> ADP + D-Fructose 1,6-bisphosphate (R00756, EC 2.7.1.11). Catalysed by 6-phosphofructokinase 1: PFKM (128405974), PFKL (128414467), PFKP (128423895).
- (S)-Malate <=> Pyruvate + CO2. (S)-Malate + NADP+ <=> Pyruvate + CO2 + NADPH + H+ (R00216, EC 1.1.1.40). Catalysed by malate dehydrogenase (oxaloacetate-decarboxylating)(NADP+): ME1 (128410296), ME3 (128412520).
- Sulfate <=> Adenylyl sulfate. ATP + Sulfate <=> Diphosphate + Adenylyl sulfate (R00529, EC 2.7.7.4). Catalysed by 3'-phosphoadenosine 5'-phosphosulfate synthase: PAPSS2 (128413362), PAPSS1 (128421282).
- Adenylyl sulfate <=> 3'-Phosphoadenylyl sulfate. ATP + Adenylyl sulfate <=> ADP + 3'-Phosphoadenylyl sulfate (R00509, EC 2.7.1.25). Catalysed by 3'-phosphoadenosine 5'-phosphosulfate synthase: PAPSS2, PAPSS1.
- Acetaldehyde <=> Acetate. Acetaldehyde + NAD+ + H2O <=> Acetate + NADH + H+ (R00710, EC 1.2.1.3). Catalysed by aldehyde dehydrogenase (NAD+): ALDH16A1 (128400993), 128403188, ALDH2 (128419926); aldehyde dehydrogenase family 9 member A1: ALDH9A1 (128415159); aldehyde dehydrogenase family 7 member A1: ALDH7A1 (128423011).
- Acetaldehyde <=> Acetate. Acetaldehyde + NADP+ + H2O <=> Acetate + NADPH + H+ (R00711, EC 1.2.1.5). Catalysed by aldehyde dehydrogenase (NAD(P)+): 128419428.
- Ethylene oxide <=> Ethylene glycol. Ethylene oxide + H2O <=> Ethylene glycol (R05842, EC 3.3.2.10). Catalysed by soluble epoxide hydrolase / lipid-phosphate phosphatase: EPHX2 (128411464).
- Glycolate <=> Glyoxylate. Glycolate + NADP+ <=> Glyoxylate + NADPH + H+ (R00465, EC 1.1.1.79). Catalysed by glyoxylate/hydroxypyruvate reductase: GRHPR.
- Glycolate <=> Glyoxylate. Glycolate + Oxygen <=> Glyoxylate + Hydrogen peroxide (R00475, EC 1.1.3.15). Catalysed by (S)-2-hydroxy-acid oxidase: HAO2 (128404596), HAO1 (128410051).
- Succinate <=> Succinyl-CoA. ITP + Succinate + CoA <=> IDP + Orthophosphate + Succinyl-CoA (R00727, EC 6.2.1.4). Catalysed by succinyl-CoA synthetase alpha subunit: SUCLG1 (128421542); succinyl-CoA synthetase beta subunit: SUCLA2 (128400975), SUCLG2 (128408480), 128424017, 128424020.
- Fumarate + Acetoacetate <=> 4-Fumarylacetoacetate. Acetoacetate + Fumarate <=> 4-Fumarylacetoacetate + H2O (R01364, EC 3.7.1.2). Catalysed by fumarylacetoacetase: FAH (128401887).
- Pyruvate <=> Phosphoenolpyruvate. ATP + Pyruvate <=> ADP + Phosphoenolpyruvate (R00200, EC 2.7.1.40). Catalysed by pyruvate kinase: PKM (128401370).
- Pyruvate <=> Acetyl-CoA. Pyruvate + CoA + NAD+ <=> Acetyl-CoA + CO2 + NADH + H+ (R00209, EC 1.2.1.104). Catalysed by pyruvate dehydrogenase E1 component subunit alpha: PDHA1 (128413167); pyruvate dehydrogenase E1 component subunit beta: PDHB (128408520); dihydrolipoyl dehydrogenase: DLD (128422301); pyruvate dehydrogenase E2 component (dihydrolipoyllysine-residue acetyltransferase): DLAT (128402845).
- Succinate semialdehyde <=> Succinate. Succinate semialdehyde + NAD+ + H2O <=> Succinate + NADH + H+ (R00713, EC 1.2.1.24). Catalysed by succinate-semialdehyde dehydrogenase: ALDH5A1 (128417709).
- Oxaloacetate <=> Phosphoenolpyruvate. GTP + Oxaloacetate <=> GDP + Phosphoenolpyruvate + CO2 (R00431, EC 4.1.1.32). Catalysed by phosphoenolpyruvate carboxykinase (GTP): PCK2 (128400540), PCK1 (128416499).
- Oxaloacetate <=> Phosphoenolpyruvate. ITP + Oxaloacetate <=> IDP + Phosphoenolpyruvate + CO2 (R00726, EC 4.1.1.32). Catalysed by phosphoenolpyruvate carboxykinase (GTP): PCK2, PCK1.
- L-Glutamate <=> 2-Oxoglutarate. L-Glutamate + NAD+ + H2O <=> 2-Oxoglutarate + Ammonia + NADH + H+ (R00243, EC 1.4.1.3). Catalysed by glutamate dehydrogenase (NAD(P)+): GLUD1.
- 2-Oxoglutarate <=> Succinyl-CoA. 2-Oxoglutarate + CoA + NAD+ <=> Succinyl-CoA + CO2 + NADH + H+ (R08549, EC 1.2.1.105). Catalysed by 2-oxoglutarate dehydrogenase E1 component: OGDH (128402449), OGDHL (128413821); dihydrolipoyl dehydrogenase: DLD; 2-oxoglutarate dehydrogenase E2 component (dihydrolipoamide succinyltransferase): DLST (128409102).
- L-Glutamate <=> 4-Aminobutanoate. L-Glutamate <=> 4-Aminobutanoate + CO2 (R00261, EC 4.1.1.15). Catalysed by glutamate decarboxylase: GAD1 (128398601), 128417873, GAD2 (128424203).
- 4-Aminobutanoate <=> Succinate semialdehyde. 4-Aminobutanoate + 2-Oxoglutarate <=> Succinate semialdehyde + L-Glutamate (R01648, EC 2.6.1.19). Catalysed by 4-aminobutyrate aminotransferase / (S)-3-amino-2-methylpropionate transaminase: ABAT (128401375).
- L-Glutamate <=> L-Glutamyl-tRNA(Glu). tRNA(Glu) + L-Glutamate + ATP <=> L-Glutamyl-tRNA(Glu) + Diphosphate + AMP (R05578, EC 6.1.1.17). Catalysed by glutamyl-tRNA synthetase: EARS2 (128401657); bifunctional glutamyl/prolyl-tRNA synthetase: EPRS1 (128411103).
- 5-Aminolevulinate <=> Porphobilinogen. 2 5-Aminolevulinate <=> Porphobilinogen + 2 H2O (R00036, EC 4.2.1.24). Catalysed by porphobilinogen synthase: ALAD (128401647).
- Porphobilinogen <=> Hydroxymethylbilane. 4 Porphobilinogen + H2O <=> Hydroxymethylbilane + 4 Ammonia (R00084, EC 2.5.1.61). Catalysed by hydroxymethylbilane synthase: HMBS (128402740).
- Hydroxymethylbilane <=> Uroporphyrinogen III. Hydroxymethylbilane <=> Uroporphyrinogen III + H2O (R03165, EC 4.2.1.75). Catalysed by uroporphyrinogen-III synthase: UROS (128414130).
- Isocitrate <=> 2-Oxoglutarate. Isocitrate + NAD+ <=> 2-Oxoglutarate + CO2 + NADH + H+ (R00709, EC 1.1.1.41). Catalysed by isocitrate dehydrogenase (NAD+): IDH3A (128401662), IDH3G (128405399), IDH3B (128420600).
- 3-Phospho-D-glycerate <=> 3-Phosphonooxypyruvate. 3-Phospho-D-glycerate + NAD+ <=> 3-Phosphonooxypyruvate + NADH + H+ (R01513, EC 1.1.1.95). Catalysed by D-3-phosphoglycerate dehydrogenase / 2-oxoglutarate reductase: PHGDH (128415172).
- D-Ribose 5-phosphate <=> 5-Phospho-alpha-D-ribose 1-diphosphate. ATP + D-Ribose 5-phosphate <=> AMP + 5-Phospho-alpha-D-ribose 1-diphosphate (R01049, EC 2.7.6.1). Catalysed by ribose-phosphate pyrophosphokinase: 128406071, 128406706, PRPS2 (128413209).
- L-Pipecolate <=> (S)-2,3,4,5-Tetrahydropyridine-2-carboxylate. L-Pipecolate + Oxygen <=> (S)-2,3,4,5-Tetrahydropyridine-2-carboxylate + Hydrogen peroxide (R02204, EC 1.5.3.7). Catalysed by sarcosine oxidase / L-pipecolate oxidase: PIPOX (128403035).
- L-2-Aminoadipate 6-semialdehyde <=> L-2-Aminoadipate. L-2-Aminoadipate 6-semialdehyde + NAD+ + H2O <=> L-2-Aminoadipate + NADH + H+ (R03102, EC 1.2.1.31). Catalysed by aldehyde dehydrogenase family 7 member A1: ALDH7A1.
- L-2-Aminoadipate 6-semialdehyde <=> L-2-Aminoadipate. L-2-Aminoadipate 6-semialdehyde + NADP+ + H2O <=> L-2-Aminoadipate + NADPH + H+ (R03103, EC 1.2.1.31). Catalysed by aldehyde dehydrogenase family 7 member A1: ALDH7A1.
- L-Serine <=> 5,10-Methylenetetrahydromethanopterin. L-Serine + 5,6,7,8-Tetrahydromethanopterin <=> 5,10-Methylenetetrahydromethanopterin + Glycine + H2O (R09099, EC 2.1.2.1). Catalysed by glycine hydroxymethyltransferase: SHMT1, SHMT2.
- 2-Phospho-D-glycerate <=> 3-Phospho-D-glycerate (R01518, EC 5.4.2.11). Catalysed by 2,3-bisphosphoglycerate-dependent phosphoglycerate mutase: PGAM2 (128402892), PGAM1 (128414345); bisphosphoglycerate/phosphoglycerate mutase: BPGM (128422059).
- alpha-D-Glucose 6-phosphate <=> beta-D-Fructose 6-phosphate (R02740, EC 5.3.1.9). Catalysed by glucose-6-phosphate isomerase: GPI.
- Homogentisate <=> 4-Maleylacetoacetate. Homogentisate + Oxygen <=> 4-Maleylacetoacetate (R02519, EC 1.13.11.5). Catalysed by homogentisate 1,2-dioxygenase: HGD (128404903).
- 4-Maleylacetoacetate <=> 4-Fumarylacetoacetate (R03181, EC 5.2.1.2). Catalysed by maleylacetoacetate isomerase: GSTZ1 (128408601).
- 3-Fumarylpyruvate <=> Fumarate + Pyruvate. 3-Fumarylpyruvate + H2O <=> Fumarate + Pyruvate (R01085, EC 3.7.1.5). Catalysed by acylpyruvate hydrolase: FAHD1 (128402157).
- Gentisate aldehyde <=> 2,5-Dihydroxybenzoate. 2,5-Dihydroxybenzoate + Hydrogen peroxide <=> Gentisate aldehyde + Oxygen + H2O (R02657, EC 1.2.3.1). Catalysed by aldehyde oxidase: 128399510, 128399517.
- S-(Hydroxymethyl)glutathione <=> S-Formylglutathione. S-(Hydroxymethyl)glutathione + NAD+ <=> S-Formylglutathione + NADH + H+ (R06983, EC 1.1.1.284). Catalysed by S-(hydroxymethyl)glutathione dehydrogenase / alcohol dehydrogenase: 128421339.
- S-Formylglutathione <=> Formate. S-Formylglutathione + H2O <=> Formate + Glutathione (R00527, EC 3.1.2.12). Catalysed by S-formylglutathione hydrolase: ESD (128409961).
- 5-Methyltetrahydrofolate <=> 5,10-Methylenetetrahydrofolate. 5-Methyltetrahydrofolate + NADP+ <=> 5,10-Methylenetetrahydrofolate + NADPH + H+ (R01224, EC 1.5.1.53). Catalysed by methylenetetrahydrofolate reductase (NADPH): MTHFR (128419874).
- D-Gluconic acid <=> 6-Phospho-D-gluconate. ATP + D-Gluconic acid <=> ADP + 6-Phospho-D-gluconate (R01737, EC 2.7.1.12). Catalysed by gluconokinase: IDNK (128423365).
- Xanthine <=> Urate. Xanthine + NAD+ + H2O <=> Urate + NADH + H+ (R02103, EC 1.17.1.4). Catalysed by xanthine dehydrogenase/oxidase: XDH (128411045).
- Urate <=> 5-Hydroxyisourate. Urate + Oxygen + H2O <=> 5-Hydroxyisourate + Hydrogen peroxide (R02106, EC 1.7.3.3). Catalysed by urate oxidase: 128415116.
- (S)-Allantoin <=> Allantoate. (S)-Allantoin + H2O <=> Allantoate (R02425, EC 3.5.2.5). Catalysed by allantoinase: 128414442.
- Allantoate <=> (S)-Ureidoglycolate + Urea. Allantoate + H2O <=> (S)-Ureidoglycolate + Urea (R02422, EC 3.5.3.4). Catalysed by allantoicase: ALLC (128411347).
- Ammonia <=> L-Glutamine. ATP + L-Glutamate + Ammonia <=> ADP + Orthophosphate + L-Glutamine (R00253, EC 6.3.1.2). Catalysed by glutamine synthetase: 128406492, GLUL (128415208).
- 1,3,7-Trimethyluric acid <=> 3,6,8-Trimethylallantoin. 1,3,7-Trimethyluric acid + Oxygen + 2 H2O <=> 3,6,8-Trimethylallantoin + CO2 + Hydrogen peroxide (R07981, EC 1.7.3.3). Catalysed by urate oxidase: 128415116.
- 3'-Phosphoadenylyl sulfate <=> Adenylyl sulfate. 3'-Phosphoadenylyl sulfate + H2O <=> Adenylyl sulfate + Orthophosphate (R00508, EC 3.1.3.7). Catalysed by 3'(2'), 5'-bisphosphate nucleotidase: BPNT1 (128411112); Golgi-resident PAP phosphatase: BPNT2 (128423871).
- Sulfite <=> Sulfate. Sulfite + Oxygen + H2O <=> Sulfate + Hydrogen peroxide (R00533, EC 1.8.3.1). Catalysed by sulfite oxidase: SUOX (128407209).
- Hydrogen sulfide <=> S-Sulfanylglutathione. Hydrogen sulfide + Glutathione + Quinone <=> S-Sulfanylglutathione + Hydroquinone (R11929, EC 1.8.5.8). Catalysed by eukaryotic sulfide quinone oxidoreductase: SQOR (128401731).
- S-Sulfanylglutathione <=> Sulfite. S-Sulfanylglutathione + Oxygen + H2O <=> Glutathione + Sulfite (R08678, EC 1.13.11.18). Catalysed by sulfur dioxygenase: ETHE1 (128418387).
- Methanethiol <=> Hydrogen sulfide. Methanethiol + Oxygen + H2O <=> Hydrogen sulfide + Formaldehyde + Hydrogen peroxide (R01851, EC 1.8.3.4). Catalysed by methanethiol oxidase: 128403513, 128404106.
- Thiosulfate <=> Sulfite. Thiosulfate + Cyanide ion <=> Sulfite + Thiocyanate (R01931, EC 2.8.1.1). Catalysed by thiosulfate/3-mercaptopyruvate sulfurtransferase: MPST (128422870), TST (128422871).
- Carbamoyl phosphate <=> Ammonia + CO2. 2 ATP + Ammonia + CO2 + H2O <=> 2 ADP + Orthophosphate + Carbamoyl phosphate (R00149, EC 6.3.4.16). Catalysed by carbamoyl-phosphate synthase (ammonia): CPS1 (128401532).
- D-Glucose 1-phosphate <=> UDP-glucose. UTP + D-Glucose 1-phosphate <=> Diphosphate + UDP-glucose (R00289, EC 2.7.7.9). Catalysed by UTP--glucose-1-phosphate uridylyltransferase: UGP2 (128409859).
- UDP-glucose <=> UDP-glucuronate. UDP-glucose + H2O + 2 NAD+ <=> UDP-glucuronate + 2 NADH + 2 H+ (R00286, EC 1.1.1.22). Catalysed by UDPglucose 6-dehydrogenase: UGDH (128420736).
- O-Phospho-L-serine <=> L-Serine. O-Phospho-L-serine + H2O <=> L-Serine + Orthophosphate (R00582, EC 3.1.3.3). Catalysed by phosphoserine phosphatase: PSPH (128402401).
- Ethanol <=> Acetaldehyde. Ethanol + NADP+ <=> Acetaldehyde + NADPH + H+ (R00746, EC 1.1.1.2). Catalysed by alcohol dehydrogenase (NADP+): AKR1A1 (128415873).
- Ethanol <=> Acetaldehyde. Ethanol + NAD+ <=> Acetaldehyde + NADH + H+ (R00754, EC 1.1.1.1). Catalysed by S-(hydroxymethyl)glutathione dehydrogenase / alcohol dehydrogenase: 128421339.
- D-Fructose <=> D-Fructose 1-phosphate. ATP + D-Fructose <=> ADP + D-Fructose 1-phosphate (R00866, EC 2.7.1.3). Catalysed by ketohexokinase: KHK (128411527).
- D-Fructose 1-phosphate <=> Glycerone phosphate. D-Fructose 1-phosphate <=> Glycerone phosphate + D-Glyceraldehyde (R02568, EC 4.1.2.13). Catalysed by fructose-bisphosphate aldolase, class I: ALDOA, ALDOC, ALDOB.
- alpha-D-Glucose <=> beta-D-Glucose (R01602, EC 5.1.3.3). Catalysed by aldose 1-epimerase: GALM (128411301).
- D-Glucono-1,5-lactone <=> D-Gluconic acid. D-Glucono-1,5-lactone + H2O <=> D-Gluconic acid (R01519, EC 3.1.1.17). Catalysed by gluconolactonase: 128411725, 128411726.
- beta-D-Glucose <=> beta-D-Glucose 6-phosphate. ATP + beta-D-Glucose <=> ADP + beta-D-Glucose 6-phosphate (R01600, EC 2.7.1.1, 2.7.1.2). Catalysed by hexokinase: HK3 (128408053), HK1 (128413922), 128413925, HK2 (128420069); glucokinase: GCK (128403174).
- beta-D-Glucose <=> beta-D-Glucose 6-phosphate. beta-D-Glucose + ADP <=> beta-D-Glucose 6-phosphate + AMP (R09086, EC 2.7.1.147). Catalysed by ADP-dependent glucokinase: ADPGK (128401809).
- alpha-D-Glucose <=> alpha-D-Glucose 6-phosphate. ATP + alpha-D-Glucose <=> ADP + alpha-D-Glucose 6-phosphate (R01786, EC 2.7.1.1, 2.7.1.2). Catalysed by hexokinase: HK3, HK1, 128413925, HK2; glucokinase: GCK.
- alpha-D-Glucose <=> alpha-D-Glucose 6-phosphate. alpha-D-Glucose + ADP <=> alpha-D-Glucose 6-phosphate + AMP (R09085, EC 2.7.1.147). Catalysed by ADP-dependent glucokinase: ADPGK.
- D-Glucose 1-phosphate <=> alpha-D-Glucose 6-phosphate (R00959, EC 5.4.2.2). Catalysed by phosphoglucomutase: PGM1 (128415661); phosphoglucomutase / phosphopentomutase: PGM2 (128421362).
- Butanoyl-CoA <=> Crotonoyl-CoA. Butanoyl-CoA + FAD <=> FADH2 + Crotonoyl-CoA (R01175, EC 1.3.8.1). Catalysed by butyryl-CoA dehydrogenase: ACADS (128403820).
- Benzoyl phosphate <=> Benzoate. Benzoyl phosphate + H2O <=> Benzoate + Orthophosphate (R01421, EC 3.6.1.7). Catalysed by acylphosphatase: 128403460, ACYP1 (128409044), ACYP2 (128411357).
- Pyridoxal <=> 4-Pyridoxate. Pyridoxal + Oxygen + H2O <=> 4-Pyridoxate + Hydrogen peroxide (R01709, EC 1.2.3.1). Catalysed by aldehyde oxidase: 128399510, 128399517.
- Pyridoxamine <=> Pyridoxal. Pyridoxamine + H2O + Oxygen <=> Pyridoxal + Ammonia + Hydrogen peroxide (R01710, EC 1.4.3.5). Catalysed by pyridoxamine 5'-phosphate oxidase: PNPO (128399469).
- Pyridoxine <=> Pyridoxal. Pyridoxine + Oxygen <=> Pyridoxal + Hydrogen peroxide (R01711, EC 1.4.3.5). Catalysed by pyridoxamine 5'-phosphate oxidase: PNPO.
- L-Threonine <=> Glycine. L-Threonine <=> Glycine + Acetaldehyde (R00751, EC 4.1.2.48). Catalysed by threonine aldolase: 128407354.
- (S)-Lactate <=> Pyruvate. (S)-Lactate + NAD+ <=> Pyruvate + NADH + H+ (R00703, EC 1.1.1.27). Catalysed by L-lactate dehydrogenase: 128416097, LDHB (128421895).
- epsilon-Caprolactone <=> 6-Hydroxyhexanoic acid. epsilon-Caprolactone + H2O <=> 6-Hydroxyhexanoic acid (R03751, EC 3.1.1.17). Catalysed by gluconolactonase: 128411725, 128411726.
- 6-Hydroxyhexanoic acid <=> Adipate semialdehyde. 6-Hydroxyhexanoic acid + NADP+ <=> Adipate semialdehyde + NADPH + H+ (R05231, EC 1.1.1.2). Catalysed by alcohol dehydrogenase (NADP+): AKR1A1.
- 3-Hydroxy-3-(4-methylpent-3-en-1-yl)glutaryl-CoA <=> 7-Methyl-3-oxo-6-octenoyl-CoA. 3-Hydroxy-3-(4-methylpent-3-en-1-yl)glutaryl-CoA <=> 7-Methyl-3-oxo-6-octenoyl-CoA + Acetate (R08090, EC 4.1.3.4). Catalysed by hydroxymethylglutaryl-CoA lyase: HMGCLL1 (128410209), HMGCL (128418772).
- 3-Hydroxy-5-methylhex-4-enoyl-CoA <=> 5-Methyl-3-oxo-4-hexenoyl-CoA. 3-Hydroxy-5-methylhex-4-enoyl-CoA + NAD+ <=> 5-Methyl-3-oxo-4-hexenoyl-CoA + NADH + H+ (R08094, EC 1.1.1.35). Catalysed by 3-hydroxyacyl-CoA dehydrogenase: HADH.
- O-Phospho-L-serine <=> 3-Phosphonooxypyruvate. O-Phospho-L-serine + 2-Oxoglutarate <=> 3-Phosphonooxypyruvate + L-Glutamate (R04173, EC 2.6.1.52). Catalysed by phosphoserine aminotransferase: PSAT1 (128423228).
- Chloroacetaldehyde <=> Chloroacetic acid. Chloroacetaldehyde + NAD+ + H2O <=> Chloroacetic acid + NADH + H+ (R05286, EC 1.2.1.3). Catalysed by aldehyde dehydrogenase (NAD+): ALDH16A1, 128403188, ALDH2.
- trans-3-Chloro-2-propene-1-ol <=> trans-3-Chloroallyl aldehyde. trans-3-Chloro-2-propene-1-ol + NAD+ <=> trans-3-Chloroallyl aldehyde + NADH + H+ (R05233, EC 1.1.1.1). Catalysed by S-(hydroxymethyl)glutathione dehydrogenase / alcohol dehydrogenase: 128421339.
- trans-3-Chloroallyl aldehyde <=> trans-3-Chloroacrylic acid. trans-3-Chloroallyl aldehyde + H2O <=> trans-3-Chloroacrylic acid + 2 H+ (R05237, EC 1.2.1.3). Catalysed by aldehyde dehydrogenase (NAD+): ALDH16A1, 128403188, ALDH2.
- cis-3-Chloro-2-propene-1-ol <=> cis-3-Chloroallyl aldehyde. cis-3-Chloro-2-propene-1-ol + NAD+ <=> cis-3-Chloroallyl aldehyde + NADH + H+ (R05234, EC 1.1.1.1). Catalysed by S-(hydroxymethyl)glutathione dehydrogenase / alcohol dehydrogenase: 128421339.
- cis-3-Chloroallyl aldehyde <=> cis-3-Chloroacrylic acid. cis-3-Chloroallyl aldehyde + H2O <=> cis-3-Chloroacrylic acid + 2 H+ (R05238, EC 1.2.1.3). Catalysed by aldehyde dehydrogenase (NAD+): ALDH16A1, 128403188, ALDH2.
- Phenylacetaldehyde <=> Phenylacetic acid. Phenylacetaldehyde + NAD+ + H2O <=> Phenylacetic acid + NADH + H+ (R02536, EC 1.2.1.5). Catalysed by aldehyde dehydrogenase (NAD(P)+): 128419428.
- Phenylacetaldehyde <=> Phenylacetic acid. Phenylacetaldehyde + NADP+ + H2O <=> Phenylacetic acid + NADPH + H+ (R02537, EC 1.2.1.5). Catalysed by aldehyde dehydrogenase (NAD(P)+): 128419428.
- 1-Hydroxymethylnaphthalene <=> 1-Naphthaldehyde. 1-Hydroxymethylnaphthalene + NAD+ <=> 1-Naphthaldehyde + NADH + H+ (R06917, EC 1.1.1.1). Catalysed by S-(hydroxymethyl)glutathione dehydrogenase / alcohol dehydrogenase: 128421339.
- (2-Naphthyl)methanol <=> 2-Naphthaldehyde. (2-Naphthyl)methanol + NAD+ <=> 2-Naphthaldehyde + NADH + H+ (R06927, EC 1.1.1.1). Catalysed by S-(hydroxymethyl)glutathione dehydrogenase / alcohol dehydrogenase: 128421339.
- 2,4-Diamino-6-nitrotoluene <=> 4-Acetamido-2-amino-6-nitrotoluene. 2,4-Diamino-6-nitrotoluene + Acetyl-CoA <=> 4-Acetamido-2-amino-6-nitrotoluene + CoA (R08036, EC 2.3.1.5). Catalysed by arylamine N-acetyltransferase: 128419441, 128419442.
- Citronellyl-CoA <=> Geranoyl-CoA. Citronellyl-CoA + Acceptor <=> Geranoyl-CoA + Reduced acceptor (R08089, EC 1.3.99.-). Catalysed by citronellyl-CoA dehydrogenase: 128423941.
- L-Fucose <=> L-Fucono-1,5-lactone. L-Fucose + NAD+ <=> L-Fucono-1,5-lactone + NADH + H+ (R08926, EC 1.1.1.122). Catalysed by D-threo-aldose 1-dehydrogenase: HSD17B14 (128400988).
- L-Fuconate <=> 2-Dehydro-3-deoxy-L-fuconate. L-Fuconate <=> 2-Dehydro-3-deoxy-L-fuconate + H2O (R03688, EC 4.2.1.68). Catalysed by L-fuconate dehydratase: ENOSF1 (128417573).

## Other genes on the map
- AMACR (128423586): alpha-methylacyl-CoA racemase [K01796; EC 5.1.99.4]
- PDHX (128413751): dihydrolipoamide dehydrogenase-binding protein of pyruvate dehydrogenase complex [K13997]

This pathway is Microbial metabolism in diverse environments - Podarcis raffonei (Aeolian wall lizard).
KEGG pathway praf01120
Class: Pathway map

## Modules complete in this genome
- Pentose phosphate pathway (Pentose phosphate cycle) (M00004)
- Pentose phosphate pathway, oxidative phase, glucose-6P => ribulose-5P (M00006)
- Pentose phosphate pathway, non-oxidative phase, fructose-6P => ribose-5P (M00007)
